One subsystem of Path2Models BMID000000142611, a genome-scale metabolic model of Chlamydia trachomatis L2b/UCH-2: 21 reactions and 8 genes.
The model assigns no subsystems; reactions are grouped by the KEGG pathway of their KEGG reaction, so a group may be only a fragment of its pathway. Arrows are two-way because the pipeline did not curate directions.

reaction | equation | compartment | EC | gene rule | PMID
5,10-Methylenetetrahydrofolate:glycine hydroxymethyltransferase | (6R)-5,10-methylenetetrahydrofolate + H2O + glycine <=> L-serine + (6S)-5,6,7,8-tetrahydrofolate | intracellular | 2.1.2.1 | L2BUCH2_00450 or MetaCyc_GJU4_458_MONOMER | -
5,6,7,8-tetrahydrofolate:NAD+ oxidoreductase | H(+) + NADH(2-) + dihydrofolate(2-) <=> (6S)-5,6,7,8-tetrahydrofolate + NAD(+) | intracellular | 1.5.1.3 | L2BUCH2_00642 | -
dihydrofolate:NAD+ oxidoreductase | H(+) + NADH(2-) + folate <=> dihydrofolate(2-) + NAD(+) | intracellular | 1.5.1.3 | L2BUCH2_00642 | -
5,6,7,8-tetrahydrofolate:NADP+ oxidoreductase | H(+) + dihydrofolate(2-) + NADPH <=> NADP(+) + (6S)-5,6,7,8-tetrahydrofolate | intracellular | 1.5.1.3 | L2BUCH2_00642 or MetaCyc_GJU4_645_MONOMER | -
dihydrofolate:NADP+ oxidoreductase | H(+) + NADPH + folate <=> dihydrofolate(2-) + NADP(+) | intracellular | 1.5.1.3 | L2BUCH2_00642 | -
5,10-Methylenetetrahydrofolate:dUMP C-methyltransferase | (6R)-5,10-methylenetetrahydrofolate + dUMP <=> dTMP + dihydrofolate(2-) | intracellular | 2.1.1.45 | MetaCyc_GJU4_645_MONOMER | -
5,10-methylenetetrahydrofolate:NADP+ oxidoreductase | (6R)-5,10-methylenetetrahydrofolate + NADP(+) <=> (6R)-5,10-methenyltetrahydrofolate + NADPH | intracellular | 1.5.1.5 | L2BUCH2_00081 or MetaCyc_GJU4_82_MONOMER | -
5,10-Methenyltetrahydrofolate 5-hydrolase (decyclizing) | H2O + (6R)-5,10-methenyltetrahydrofolate <=> H(+) + 10-formyltetrahydrofolate(2-) | intracellular | 3.5.4.9, 6.3.4.3 | L2BUCH2_00081 or MetaCyc_GJU4_82_MONOMER | -
10-Formyltetrahydrofolate:L-methionyl-tRNA N-formyltransferase | (6S)-5,6,7,8-tetrahydrofolate + N-formylmethionyl-tRNA(fMet) <=> 10-formyltetrahydrofolate(2-) + Met-tRNA(Met) | intracellular | 2.1.2.9 | L2BUCH2_00556 | -
10-Formyltetrahydrofolate amidohydrolase | H2O + 10-formyltetrahydrofolate(2-) <=> H(+) + formate + (6S)-5,6,7,8-tetrahydrofolate | intracellular | 3.5.1.10 | - | -
Formate:tetrahydrofolate ligase (ADP-forming) | ATP + formate + (6S)-5,6,7,8-tetrahydrofolate <=> 10-formyltetrahydrofolate(2-) + ADP + phosphate | intracellular | 3.5.4.9, 6.3.4.3 | - | -
5,6,7,8-tetrahydrofolate:NAD+ oxidoreductase | 2 H(+) + 2 NADH(2-) + folate <=> (6S)-5,6,7,8-tetrahydrofolate + 2 NAD(+) | intracellular | 1.5.1.3 | L2BUCH2_00642 | -
5,10-methylenetetrahydrofolate:NAD+ oxidoreductase | (6R)-5,10-methylenetetrahydrofolate + NAD(+) <=> NADH(2-) + (6R)-5,10-methenyltetrahydrofolate | intracellular | 1.5.1.15, 1.5.1.5 | L2BUCH2_00081 or MetaCyc_GJU4_82_MONOMER | -
5-Formyltetrahydrofolate cyclo-ligase (ADP-forming) | H(+) + ATP + 5-Formyltetrahydrofolate <=> H(+) + (6R)-5,10-methenyltetrahydrofolate + ADP + phosphate | intracellular | 6.3.3.2 | L2BUCH2_00681 | -
5-methyltetrahydrofolate:NAD+ oxidoreductase | H(+) + NADH(2-) + (6R)-5,10-methylenetetrahydrofolate <=> 5-methyltetrahydrofolate(2-) + NAD(+) | intracellular | 1.5.1.20 | - | -
Trimethylsulfonium:tetrahydrofolate N-methyltransferase | H(+) + 5-methyltetrahydrofolate(2-) + dimethyl sulfide <=> trimethylsulfonium + (6S)-5,6,7,8-tetrahydrofolate | intracellular | 2.1.1.19 | - | -
5,6,7,8-tetrahydrofolate:NADP+ oxidoreductase | 2 H(+) + 2 NADPH + folate <=> 2 NADP(+) + (6S)-5,6,7,8-tetrahydrofolate | intracellular | 1.5.1.3 | L2BUCH2_00642 | -
5,10-Methylenetetrahydrofolate:D-alanine 2-hydroxymethyltransferase | D-alanine zwitterion + (6R)-5,10-methylenetetrahydrofolate + H2O <=> 2-methylserine zwitterion + (6S)-5,6,7,8-tetrahydrofolate | intracellular | 2.1.2.7 | L2BUCH2_00450 | -
S-aminomethyldihydrolipoylprotein:(6S)-tetrahydrofolate aminomethyltransferase (ammonia-forming) | NH4(+) + dihydrolipoylprotein + (6R)-5,10-methylenetetrahydrofolate <=> (6S)-5,6,7,8-tetrahydrofolate + S(8)-aminomethyldihydrolipoylprotein | intracellular | 2.1.2.10 | L2BUCH2_00450 | -
5-Methyltetrahydrofolate:L-homocysteine S-methyltransferase | L-methionine zwitterion + (6S)-5,6,7,8-tetrahydrofolate <=> homocysteine zwitterion + 5-methyltetrahydrofolate(2-) | intracellular | 2.1.1.13, 2.1.1.14 | - | -
5-methyltetrahydrofolate:ferredoxin oxidoreductase | 2 H(+) + 2 reduced ferredoxin + (6R)-5,10-methylenetetrahydrofolate <=> 2 oxidized ferredoxin + 5-methyltetrahydrofolate(2-) | intracellular | 1.5.7.1 | - | -

Subsystem: One carbon pool by folate